One subsystem of Path2Models BMID000000142085, a genome-scale metabolic model of Salmonella enterica subsp. enterica serovar Heidelberg str. B182: 18 reactions and 14 genes.
The model assigns no subsystems; reactions are grouped by the KEGG pathway of their KEGG reaction, so a group may be only a fragment of its pathway. Arrows are two-way because the pipeline did not curate directions.

reaction | equation | compartment | EC | gene rule | PMID
Acetyl-CoA:acetyl-CoA C-acetyltransferase | CoA + acetoacetyl-CoA(4-) ⇌ 2 acetyl-CoA(4-) | intracellular | 2.3.1.16, 2.3.1.9 | SU5_03509 | -
acetyl-CoA:propanoyl-CoA 2-C-acetyltransferase | CoA + 2-methylacetoacetyl-CoA(4-) ⇌ acetyl-CoA(4-) + propionyl-CoA(4-) | intracellular | 2.3.1.16, 2.3.1.9 | SU5_02984 | -
3-Hydroxyisopentyl-CoA hydro-lyase | H2O + 3-methylbut-2-enoyl-CoA ⇌ 3-hydroxyisovaleryl-CoA | intracellular | 4.2.1.17 | SU5_02983 or SU5_091 | -
(2S,3S)-3-Hydroxy-2-methylbutanoyl-CoA hydro-liase | H2O + 2-methylbut-2-enoyl-CoA ⇌ (2S,3S)-3-hydroxy-2-methylbutanoyl-CoA(4-) | intracellular | 4.2.1.17 | SU5_02983 or SU5_091 | -
(2S,3S)-3-hydroxy-2-methylbutanoyl-CoA:NAD+ oxidoreductase | H(+) + NADH(2-) + 2-methylacetoacetyl-CoA(4-) ⇌ (2S,3S)-3-hydroxy-2-methylbutanoyl-CoA(4-) + NAD(+) | intracellular | 1.1.1.178, 1.1.1.35 | SU5_02983 or SU5_091 | -
enzyme N6-(dihydrolipoyl)lysine:NAD+ oxidoreductase | H(+) + NADH(2-) + Enzyme N6-(lipoyl)lysine ⇌ dihydrolipoylprotein + NAD(+) | intracellular | 1.8.1.4 | SU5_0789 or SU5_01415 or SU5_01416 or SU5_0787 or SU5_0788 | -
(S)-2-methylbutanoyl-CoA:enzyme N6-(dihydrolipoyl)lysine S-(2-methylbutanoyl)transferase | dihydrolipoylprotein + 2-methylbutanoyl-CoA ⇌ CoA + [Dihydrolipoyllysine-residue (2-methylpropanoyl)transferase] S-(2-methylbutanoyl)dihydrolipoyllysine | intracellular | 2.3.1.168 | SU5_0789 | -
R07604 | H(+) + [Dihydrolipoyllysine-residue (2-methylpropanoyl)transferase] S-(2-methylbutanoyl)dihydrolipoyllysine + Thiamine diphosphate ⇌ 2-Methyl-1-hydroxybutyl-TPP + Enzyme N6-(lipoyl)lysine | intracellular | 1.2.4.4 | SU5_0789 | -
R07603 | 2 H(+) + (S)-3-methyl-2-oxovalerate + Thiamine diphosphate ⇌ CO(2) + 2-Methyl-1-hydroxybutyl-TPP | intracellular | 1.2.4.4 | SU5_0789 | -
3-Hydroxy-2-methylpropanoate:NAD+ oxidoreductase | 3-hydroxy-2-isobutyrate + NAD(+) ⇌ H(+) + NADH(2-) + (S)-methylmalonate semialdehyde | intracellular | 1.1.1.31, 1.1.1.35 | SU5_02983 or SU5_091 | -
L-3-amino-isobutanoate:2-oxoglutarate aminotransferase | 2-oxoglutarate + (S)-3-aminoisobutyric acid zwitterion ⇌ L-glutamate + (S)-methylmalonate semialdehyde | intracellular | 2.6.1.22 | SU5_03277 | -
L-Valine:2-oxoglutarate aminotransferase | 3-methyl-2-oxobutanoate + L-glutamate ⇌ L-valine zwitterion + 2-oxoglutarate | intracellular | 2.6.1.42, 2.6.1.6 | SU5_021 or SU5_02924 or SU5_04142 or MetaCyc_GH9O_4838_MONOMER | -
L-Isoleucine:2-oxoglutarate aminotransferase | 2-oxoglutarate + L-isoleucine zwitterion ⇌ (S)-3-methyl-2-oxovalerate + L-glutamate | intracellular | 2.6.1.42, 2.6.1.67 | SU5_021 or MetaCyc_GH9O_4838_MONOMER | -
L-Isoleucine:oxygen oxidoreductase (deaminating) | H2O + L-isoleucine zwitterion + dioxygen ⇌ NH4(+) + hydrogen peroxide + (S)-3-methyl-2-oxovalerate | intracellular | 1.4.3.2 | SU5_021 | -
L-leucine:NAD+ oxidoreductase (deaminating) | H(+) + NADH(2-) + NH4(+) + 4-methyl-2-oxopentanoate ⇌ L-leucine zwitterion + H2O + NAD(+) | intracellular | 1.4.1.9 | SU5_021 | -
L-Leucine:2-oxoglutarate aminotransferase | 4-methyl-2-oxopentanoate + L-glutamate ⇌ L-leucine zwitterion + 2-oxoglutarate | intracellular | 2.6.1.42, 2.6.1.6, 2.6.1.67 | SU5_021 or MetaCyc_GH9O_4838_MONOMER | -
L-Valine:NAD+ oxidoreductase(deaminating) | H(+) + NADH(2-) + NH4(+) + 3-methyl-2-oxobutanoate ⇌ L-valine zwitterion + H2O + NAD(+) | intracellular | 1.4.1.23, 1.4.1.9 | SU5_021 or SU5_02924 or SU5_04142 | -
(S)-3-Hydroxyisobutyryl-CoA hydro-lyase | H2O + methacrylyl-CoA ⇌ (S)-3-hydroxyisobutyryl-CoA | intracellular | 4.2.1.17 | SU5_02983 or SU5_091 | -

Genes: SU5_0789, SU5_01415, SU5_01416, SU5_0787, SU5_0788, SU5_03509, SU5_02983, SU5_091, SU5_021, SU5_02924, SU5_04142, MetaCyc_GH9O_4838_MONOMER, SU5_02984, SU5_03277

Subsystem: Valine, leucine and isoleucine degradation